Organism: Homo sapiens
Category: Metabolite Pathway / Metabolic

Summary:
A triglyceride (TG, triacylglycerol, TAG, or triacylglyceride) is an ester derived from glycerol and three fatty acids. Triglycerides are the main constituents of body fat in humans and other animals, as well as vegetable fat. They are also present in the blood to enable the bidirectional transference of adipose fat and blood glucose from the liver, and are a major component of human skin oils. (Wikipedia) De novo biosynthesis of triglycerides is also known as the phosphatidic acid pathway, and it is mainly associated with the liver and adipose tissue. All membrane-localized enzymes are coloured dark green in the image. First, dihydroxyacetone phosphate (or glycerone phosphate) from glycolysis is used by the cytosolic enzyme glycerol-3-phosphate dehydrogenase [NAD(+)] to synthesize sn-glycerol 3-phosphate. Second, the mitochondrial outer membrane enzyme glycerol-3-phosphate acyltransferase esterifies an acyl-group to the sn-1 position of sn-glycerol 3-phosphate to form 1-acyl-sn-glycerol 3-phosphate (lysophosphatidic acid or LPA). The next three steps are localized to the endoplasmic reticulum membrane. The enzyme 1-acyl-sn-glycerol-3-phosphate acyltransferase converts LPA into phosphatidic acid (1,2-diacyl-sn-glycerol 3-phosphate) by esterifying an acyl-group to the sn-2 position of the glycerol backbone. Next, magnesium-dependent phosphatidate phosphatase catalyzes the conversion of phosphatidic acid into diacylglycerol. Last, the enzyme diacylglycerol O-acyltransferase synthesizes triacylglycerol from diacylglycerol and a fatty acyl-CoA.

Steps:
1. NADH + Dihydroxyacetone phosphate + Hydrogen Ion => NAD + Glycerol 3-phosphate; enzyme: Glycerol-3-phosphate dehydrogenase [NAD(+)], cytoplasmic (GPD1)
2. Eicosanoyl-CoA + Glycerol 3-phosphate => Coenzyme A + LPA(20:0/0:0); enzyme: Glycerol-3-phosphate acyltransferase 1, mitochondrial (GPAM)
3. LPA(20:0/0:0) + Eicosatetraenoyl-CoA => Coenzyme A + PA(20:0/20:4(8Z,11Z,14Z,17Z)); enzyme: 1-acyl-sn-glycerol-3-phosphate acyltransferase alpha (AGPAT1)
4. PA(20:0/20:4(8Z,11Z,14Z,17Z)) + Water => DG(20:0/20:4(8Z,11Z,14Z,17Z)/0:0) + Phosphate; enzyme: Phosphatidate phosphatase LPIN1 (LPIN1)
5. DG(20:0/20:4(8Z,11Z,14Z,17Z)/0:0) + Palmitoleyl-CoA => Coenzyme A + TG(20:0/20:4(8Z,11Z,14Z,17Z)/16:1(9Z)); enzyme: Diacylglycerol O-acyltransferase 1 (DGAT1)

Linked pathways:
Glycolysis via Dihydroxyacetone phosphate

Proteins:
Glycerol-3-phosphate acyltransferase 1, mitochondrial (GPAM, Q9HCL2); Glycerol-3-phosphate dehydrogenase [NAD(+)], cytoplasmic (GPD1, P21695); 1-acyl-sn-glycerol-3-phosphate acyltransferase alpha (AGPAT1, Q99943); Diacylglycerol O-acyltransferase 1 (DGAT1, O75907); Phosphatidate phosphatase LPIN1 (LPIN1, Q14693)

Metabolites:
Coenzyme A; DG(20:0/20:4(8Z,11Z,14Z,17Z)/0:0); Dihydroxyacetone phosphate; Eicosanoyl-CoA; Eicosatetraenoyl-CoA; Glycerol 3-phosphate; Hydrogen Ion; LPA(20:0/0:0); NAD; NADH; PA(20:0/20:4(8Z,11Z,14Z,17Z)); Palmitoleyl-CoA; Phosphate; TG(20:0/20:4(8Z,11Z,14Z,17Z)/16:1(9Z)); Water

References:
PMID 18238778, PMID 21873652, PMID 16214399, PMID 8944226, PMID 24549054, PMID 7772607, PMID 14702039, PMID 17974005

Pathway: De Novo Triacylglycerol Biosynthesis TG(20:0/20:4(8Z,11Z,14Z,17Z)/16:1(9Z)) (SMP0019390, PW020265)